Bile acid metabolism in Enterococcus faecium E1007
Subsystem of AGORA2 Enterococcus faecium E1007, a genome-scale metabolic model of Enterococcus faecium E1007, version 2.01. It holds 4 reactions and 1 gene.

1. Glycochenodeoxycholate hydrolysis by bile salt hydrolase (EC 3.5.1.24) (GCDCHOLBHSe)
   glycochenodeoxycholate + H2O -> chenodeoxycholate + Glycine + H+  (extracellular space)
   Genes: 1138888.3.1249.peg

2. Glycocholate hydrolysis by bile salt hydrolase (EC 3.5.1.24) (GCHOLBHSe)
   glycocholate + H2O -> Cholate + Glycine + H+  (extracellular space)
   Genes: 1138888.3.1249.peg

3. Taurochenodeoxycholate hydrolysis by bile salt hydrolase (EC 3.5.1.24, EC 3.5.1.74) (TCDCHOLBHSe)
   H2O + taurochenodeoxycholate -> chenodeoxycholate + H+ + Taurine  (extracellular space)
   Genes: 1138888.3.1249.peg

4. Taurocholate hydrolysis by bile salt hydrolase (EC 3.5.1.24) (TCHOLBHSe)
   H2O + taurocholate -> Cholate + H+ + Taurine  (extracellular space)
   Genes: 1138888.3.1249.peg